One subsystem of bin49.fa_assembly.RAST.mdl (vicru93/Community-scale-metabolic-modelling-in-AD), a genome-scale metabolic model of an organism or community that the file does not name: 15 reactions and 64 genes.
The model file names no subsystems; reactions are grouped by the subsystem or pathway that their identifiers have in BiGG, VMH, KEGG or MetaCyc, so a group may be only a fragment of its pathway.

reaction | equation | compartment | EC | gene rule | PMID
Carbon-dioxide:ammonia ligase (ADP-forming,carbamate-phosphorylating) | H2O + 2 ATP + CO2 + NH3 → 2 ADP + Phosphate + 3 H+ + Carbamoylphosphate | cytosol | 6.3.4.16 | bin49.fa_assembly.RAST.CDS.2420_mRNA and bin49.fa_assembly.RAST.CDS.2420 | -
L-Alanine:glyoxylate aminotransferase | L-Alanine + Glyoxalate → Pyruvate + Glycine | cytosol | 2.6.1.44 | - | -
L-aspartate:L-glutamine amido-ligase (AMP-forming) | H2O + ATP + L-Aspartate + L-Glutamine → PPi + AMP + L-Glutamate + 2 H+ + L-Asparagine | cytosol | 6.3.5.4 | bin49.fa_assembly.RAST.CDS.2775_mRNA and bin49.fa_assembly.RAST.CDS.2775 | -
L-glutamine:D-fructose-6-phosphate isomerase (deaminating) | L-Glutamine + D-fructose-6-phosphate ⇌ L-Glutamate + D-Glucosamine phosphate | cytosol | 2.6.1.16 | bin49.fa_assembly.RAST.CDS.135_mRNA and bin49.fa_assembly.RAST.CDS.135 | -
L-Glutamate:NAD+ oxidoreductase (deaminating) | H2O + NAD + L-Glutamate ⇌ NADH + NH3 + 2-Oxoglutarate + H+ | cytosol | 1.4.1.3, 1.4.1.2, 1.4.1.4 | bin49.fa_assembly.RAST.CDS.1122 | -
L-Glutamate:NADP+ oxidoreductase (deaminating) | H2O + NADP + L-Glutamate ⇌ NADPH + NH3 + 2-Oxoglutarate + H+ | cytosol | 1.4.1.3, 1.4.1.4 | bin49.fa_assembly.RAST.CDS.1122 or (bin49.fa_assembly.RAST.CDS.1202_mRNA and bin49.fa_assembly.RAST.CDS.1968 and bin49.fa_assembly.RAST.CDS.1968_mRNA and bin49.fa_assembly.RAST.CDS.1202) or (bin49.fa_assembly.RAST.CDS.89_mRNA and bin49.fa_assembly.RAST.CDS.167_mRNA and bin49.fa_assembly.RAST.CDS.89 and bin49.fa_assembly.RAST.CDS.167) | -
L-Aspartate:2-oxoglutarate aminotransferase | 2-Oxoglutarate + L-Aspartate ⇌ L-Glutamate + Oxaloacetate | cytosol | 2.6.1.1 | (bin49.fa_assembly.RAST.CDS.2047_mRNA and bin49.fa_assembly.RAST.CDS.854_mRNA and bin49.fa_assembly.RAST.CDS.2047 and bin49.fa_assembly.RAST.CDS.726 and bin49.fa_assembly.RAST.CDS.2443 and bin49.fa_assembly.RAST.CDS.726_mRNA and bin49.fa_assembly.RAST.CDS.854) or bin49.fa_assembly.RAST.CDS.2443 | -
L-Glutamate:ammonia ligase (ADP-forming) | ATP + NH3 + L-Glutamate → ADP + Phosphate + L-Glutamine + H+ | cytosol | 6.3.1.2 | bin49.fa_assembly.RAST.CDS.86_mRNA and bin49.fa_assembly.RAST.CDS.2468_mRNA and bin49.fa_assembly.RAST.CDS.169_mRNA and bin49.fa_assembly.RAST.CDS.1792_mRNA and bin49.fa_assembly.RAST.CDS.1192 and bin49.fa_assembly.RAST.CDS.1792 and bin49.fa_assembly.RAST.CDS.2468 and bin49.fa_assembly.RAST.CDS.1028_mRNA and bin49.fa_assembly.RAST.CDS.1192_mRNA and bin49.fa_assembly.RAST.CDS.86 and bin49.fa_assembly.RAST.CDS.169 and bin49.fa_assembly.RAST.CDS.1028 | -
L-Glutamine amidohydrolase | H2O + L-Glutamine → NH3 + L-Glutamate | cytosol | 3.5.1.2, 3.5.1.38, 6.3.5.5, 6.3.5.4 | bin49.fa_assembly.RAST.CDS.2357 and bin49.fa_assembly.RAST.CDS.2612 and bin49.fa_assembly.RAST.CDS.2358 and bin49.fa_assembly.RAST.CDS.1203_mRNA and bin49.fa_assembly.RAST.CDS.2358_mRNA and bin49.fa_assembly.RAST.CDS.567 and bin49.fa_assembly.RAST.CDS.2357_mRNA and bin49.fa_assembly.RAST.CDS.2611 and bin49.fa_assembly.RAST.CDS.2611_mRNA and bin49.fa_assembly.RAST.CDS.2612_mRNA and bin49.fa_assembly.RAST.CDS.567_mRNA and bin49.fa_assembly.RAST.CDS.1204_mRNA and bin49.fa_assembly.RAST.CDS.1567_mRNA and bin49.fa_assembly.RAST.CDS.1204 and bin49.fa_assembly.RAST.CDS.1203 and bin49.fa_assembly.RAST.CDS.1567 | -
L-Glutamate:NADP+ oxidoreductase (transaminating) | NADP + 2 L-Glutamate ⇌ NADPH + 2-Oxoglutarate + L-Glutamine + H+ | cytosol | 1.4.1.13 | bin49.fa_assembly.RAST.CDS.167 and bin49.fa_assembly.RAST.CDS.1202_mRNA and bin49.fa_assembly.RAST.CDS.1968_mRNA and bin49.fa_assembly.RAST.CDS.89_mRNA and bin49.fa_assembly.RAST.CDS.167_mRNA and bin49.fa_assembly.RAST.CDS.89 and bin49.fa_assembly.RAST.CDS.1968 and bin49.fa_assembly.RAST.CDS.1202 | -
L-Asparagine amidohydrolase | H2O + L-Asparagine → NH3 + L-Aspartate | cytosol | 3.5.1.1, 3.5.1.38 | bin49.fa_assembly.RAST.CDS.2630 and bin49.fa_assembly.RAST.CDS.2630_mRNA | -
L-Aspartate:ammonia ligase (AMP-forming) | ATP + NH3 + L-Aspartate → PPi + AMP + 2 H+ + L-Asparagine | cytosol | 6.3.1.1, 6.3.5.4 | bin49.fa_assembly.RAST.CDS.171_mRNA and bin49.fa_assembly.RAST.CDS.171 | -
aspartate racemase | L-Aspartate ⇌ D-Aspartate | cytosol | 5.1.1.13 | bin49.fa_assembly.RAST.CDS.1381 and bin49.fa_assembly.RAST.CDS.1381_mRNA | -
L-Citrulline:L-aspartate ligase (AMP-forming) | ATP + L-Aspartate + Citrulline → PPi + AMP + 2 H+ + L-Argininosuccinate | cytosol | 6.3.4.5 | bin49.fa_assembly.RAST.CDS.1791_mRNA and bin49.fa_assembly.RAST.CDS.2439_mRNA and bin49.fa_assembly.RAST.CDS.2439 and bin49.fa_assembly.RAST.CDS.1791 | -
2-(Nomega-L-arginino)succinate arginine-lyase (fumarate-forming) | L-Argininosuccinate ⇌ L-Arginine + Fumarate | cytosol | 4.3.2.1 | bin49.fa_assembly.RAST.CDS.402 and bin49.fa_assembly.RAST.CDS.1087 and bin49.fa_assembly.RAST.CDS.1087_mRNA and bin49.fa_assembly.RAST.CDS.402_mRNA | -

Subsystem: Alanine, aspartate and glutamate metabolism